155615.5 (emmamglass/Bacterial_Pathogens_GENRE_Database): Benzoate degradation
Organism: Fusobacterium nucleatum
5 reactions and 5 genes.
The model file names no subsystems; reactions are grouped by the subsystem or pathway that their identifiers have in BiGG, VMH, KEGG or MetaCyc, so a group may be only a fragment of its pathway.
Identifiers like fnc:HMPREF0946_00481 are KEGG genes, often of other species, which seem to stand in for this genome's matching genes.

- NADPH + H+ + Acetoacetyl-CoA <-> (S)-3-Hydroxybutyryl-CoA + NADP in the cytosol. (S)-3-Hydroxybutanoyl-CoA:NADP+ oxidoreductase (EC 1.1.1.157), encoded by fnc:HMPREF0946_00481.
- 4-Carboxymuconolactone + H+ -> 3-oxoadipate-enol-lactone + CO2 in the cytosol. 4-Carboxymuconolactone carboxy-lyase (EC 4.1.1.44), encoded by vbc:C5Q97_18630.
- 3-oxoadipate-enol-lactone + H2O <-> 3-Oxoadipate + H+ in the cytosol. 4-Carboxymethylbut-3-en-4-olide enol-lactonohydrolase (EC 3.1.1.24), encoded by mhyd:GTQ55_07745.
- cis,cis-Muconate + H+ <-> (+)-Muconolactone in the cytosol. 2,5-Dihydro-5-oxofuran-2-acetate lyase (decyclizing) (EC 5.5.1.1), encoded by rer:RER_54220.
- Glutaconyl-1-CoA + H+ -> CO2 + Crotonyl-CoA in the cytosol. Glutaconyl Coenzyme A Decarboxylase (EC 4.1.1.70, 7.2.4.e), encoded by fnc:HMPREF0946_01480.